Lactobacillus rhamnosus strain Lrh30 (Tjmoutinho/Lactobacillus): genome-scale metabolic model of Lacticaseibacillus rhamnosus
File 47715.156.xml in the GitHub repository Tjmoutinho/Lactobacillus.

The model has 1117 reactions, 1166 metabolites and 632 genes. Metabolites by compartment: cytosol 1061, extracellular 105.
The model file names no subsystems; reactions are grouped by the subsystem or pathway that their identifiers have in BiGG, VMH, KEGG or MetaCyc, so a group may be only a fragment of its pathway.

Subsystems (reactions, genes):
- Reactions with no subsystem: 296, 226
- Transport: 112, 116
- Exchange and demand reactions: 106, 0
- Purine metabolism: 52, 41
- Pyrimidine metabolism: 45, 41
- Glycolysis / Gluconeogenesis: 23, 34
- Glycine, serine and threonine metabolism: 20, 23
- Pentose phosphate pathway: 18, 25
- Pentose and glucuronate interconversions: 17, 17
- Galactose metabolism: 16, 26
- Histidine metabolism: 15, 15
- Amino sugar and nucleotide sugar metabolism: 15, 18
- Porphyrin and chlorophyll metabolism: 14, 3
- Starch and sucrose metabolism: 12, 18
- Arginine and proline metabolism: 12, 8
- Alanine, aspartate and glutamate metabolism: 12, 13
- Fatty acid biosynthesis: 12, 5
- One carbon pool by folate: 11, 7
- Pantothenate and CoA biosynthesis: 10, 6
- Glycerophospholipid metabolism: 10, 11
- Pyruvate metabolism: 10, 19
- Nicotinate and nicotinamide metabolism: 10, 10
- Terpenoid backbone biosynthesis: 9, 11
- Cysteine and methionine metabolism: 9, 14
- Fructose and mannose metabolism: 9, 17
- Lysine biosynthesis: 8, 6
- Propanoate metabolism: 8, 11
- Glyoxylate and dicarboxylate metabolism: 8, 10
- Peptidoglycan biosynthesis: 7, 5
- Thiamine metabolism: 7, 9
- Naphthalene degradation: 7, 3
- Ubiquinone and other terpenoid-quinone biosynthesis: 7, 6
- Streptomycin biosynthesis: 6, 6
- Primary bile acid biosynthesis: 6, 2
- Vitamin B6 metabolism: 6, 4
- Phenylalanine, tyrosine and tryptophan biosynthesis: 6, 7
- Fatty acid elongation: 6, 1
- Inositol phosphate metabolism: 6, 6
- Anthocyanin biosynthesis: 6, 1
- Glutathione metabolism: 5, 6
- Sphingolipid metabolism: 4, 4
- Atrazine degradation: 4, 2
- Retinol metabolism: 4, 3
- Valine, leucine and isoleucine degradation: 4, 2
- Folate biosynthesis: 4, 2
- Tryptophan metabolism: 4, 3
- Methane metabolism: 3, 8
- Phenylalanine metabolism: 3, 6
- Citrate cycle (TCA cycle): 3, 2
- Glycerolipid metabolism: 3, 5
- Ascorbate and aldarate metabolism: 3, 4
- Taurine and hypotaurine metabolism: 3, 4
- Geraniol degradation: 3, 1
- Riboflavin metabolism: 3, 2
- Carbon fixation in photosynthetic organisms: 3, 6
- Chloroalkane and chloroalkene degradation: 3, 3
- Drug metabolism - cytochrome P450: 3, 2
- Butanoate metabolism: 3, 3
- D-Glutamine and D-glutamate metabolism: 3, 3
- Limonene and pinene degradation: 2, 1
- glycerol-3-phosphate to cytochrome bo oxidase electron transfer: 2, 1
- beta-Alanine metabolism: 2, 3
- Fatty Acid Degradation: 2, 3
- Steroid biosynthesis: 2, 1
- Arachidonic acid metabolism: 2, 1
- Ether lipid metabolism: 2, 1
- Polycyclic aromatic hydrocarbon degradation: 2, 1
- Lysine degradation: 2, 1
- D-Alanine metabolism: 2, 2
- Carotenoid biosynthesis: 2, 2
- Glycosphingolipid biosynthesis - ganglio series: 2, 2
- Benzoate degradation: 2, 2
- long-chain fatty acid activation: 2, 1
- Drug metabolism - other enzymes: 2, 3
- Tyrosine metabolism: 2, 4
- superpathway of chorismate metabolism: 2, 0
- glycine betaine biosynthesis IV (from glycine): 2, 0
- S-adenosyl-L-methionine cycle I: 1, 1
- superpathway of purines degradation in plants: 1, 1
- superpathway of (Kdo)2-lipid A biosynthesis: 1, 1
- (aminomethyl)phosphonate degradation: 1, 1
- Phosphonate and phosphinate metabolism: 1, 2
- 2-deoxy-D-glucose 6-phosphate degradation: 1, 1
- pyruvate fermentation to opines: 1, 1
- fructan biosynthesis: 1, 2
- glycerol degradation I: 1, 2
- citrate lyase activation: 1, 1
- Clavulanic acid biosynthesis: 1, 1
- Aminobenzoate degradation: 1, 1
- Synthesis and degradation of ketone bodies: 1, 1
- Lipoic acid metabolism: 1, 1
- succinoglycan biosynthesis: 1, 2
- Selenocompound metabolism: 1, 2
- Flavone and flavonol biosynthesis: 1, 1
- rubber biosynthesis: 1, 1
- Nitrogen metabolism: 1, 1
- sophoraflavanone G biosynthesis: 1, 1
- glycerol degradation V: 1, 3
- heterolactic fermentation: 1, 2
- ATP biosynthesis: 1, 5
- Lipopolysaccharide biosynthesis: 1, 1
- superpathway of methylglyoxal degradation: 1, 2
- aerobic respiration I (cytochrome c): 1, 1
- dibenzothiophene desulfurization: 1, 3
- lactose degradation II: 1, 1
- Cyanoamino acid metabolism: 1, 1
- ophiobolin F biosynthesis: 1, 3
- Metabolism of xenobiotics by cytochrome P450: 1, 2
- vicianin bioactivation: 1, 3
- L-lysine biosynthesis V: 1, 1
- superpathway of cytosolic glycolysis (plants), pyruvate dehydrogenase and TCA cycle: 1, 1
- Styrene degradation: 1, 1
- C5-Branched dibasic acid metabolism: 1, 1
- sedoheptulose bisphosphate bypass: 1, 2
- pentose phosphate pathway (oxidative branch) I: 1, 1
- 2'-deoxymugineic acid phytosiderophore biosynthesis: 1, 1
- superpathway of pentose and pentitol degradation: 1, 1
- L-isoleucine degradation I: 1, 0
- L-leucine degradation I: 1, 0
- poly(ribitol phosphate) wall teichoic acid biosynthesis I (B. subtilis): 1, 0
- enterobacterial common antigen biosynthesis: 1, 0

Biomass reaction GramPositiveBiomass auto biomass: 41.2914 ATP + 0.00793966 NAD + 0.00793966 NADP + 0.00793966 CoA + 0.00793966 FAD + 0.00793966 Pyridoxal phosphate + 0.00793966 S-Adenosyl-L-methionine + 0.261005 L-Glutamate + 0.00793966 Heme + 0.00793966 Mn2+ + 0.409331 Glycine + 0.00793966 Zn2+ + 0.267561 L-Alanine + 0.0424026 GTP + 0.323695 L-Lysine + 0.148326 L-Aspartate + 0.00793966 GSH + 0.00793966 Sulfate + 0.193398 L-Arginine + 0.0261242 CTP + 0.261005 L-Glutamine + 0.216753 L-Serine + 0.00793966 TPP + 0.00793966 Cu2+ + 0.113498 L-Methionine + 0.0282247 UTP + 0.00793966 Ca2+ + 0.0544956 L-Tryptophan + 0.176189 L-Phenylalanine + 41.257 H+ + 0.11104 L-Tyrosine + 0.056954 L-Cysteine + 0.00793966 Tetrahydrofolate + 0.00793966 Cl- + 0.34746 L-Leucine + 0.0143455 dATP + 0.00793966 Putrescine + 0.0819482 L-Histidine + 0.161028 L-Proline + 0.148326 L-Asparagine + 0.00793966 Co2+ + 0.307716 L-Valine + 0.186842 L-Threonine + 0.00793966 Calomide + 0.00793966 10-Formyltetrahydrofolate + 0.00793966 K+ + 0.00793966 Riboflavin + 0.0125288 dGTP + 0.00793966 Mg + 0.00793966 Spermidine + 0.270429 L-Isoleucine + 0.00793966 5-Methyltetrahydrofolate + 0.0125288 dCTP + 0.0143455 TTP + 0.00793966 Siroheme + 0.00180606 Bactoprenyl diphosphate + 0.00793966 Fe2+ + 0.00793966 fe3 + 0.00180606 tcam + 0.00793966 ACP + 0.00793966 2-Demethylmenaquinone 8 + 0.00793966 Menaquinone 8 + 0.00858713 phosphatidylethanolamine dioctadecanoyl + 0.00858713 Phosphatidylglycerol dioctadecanoyl + 0.00793966 Ubiquinone-8 + 0.00180606 Peptidoglycan polymer (n subunits) + 0.00180606 glycerol teichoic acid (n=45), linked, unsubstituted + 0.00180606 glycerol teichoic acid (n=45), linked, D-ala substituted + 0.00180606 glycerol teichoic acid (n=45), linked, glucose substituted + 0.00858713 Diisoheptadecanoylphosphatidylethanolamine + 0.00858713 Dianteisoheptadecanoylphosphatidylethanolamine + 0.00858713 Diisoheptadecanoylphosphatidylglycerol + 0.00858713 Dianteisoheptadecanoylphosphatidylglycerol + 0.00180606 Stearoyllipoteichoic acid (n=24), linked, unsubstituted + 0.00180606 Isoheptadecanoyllipoteichoic acid (n=24), linked, unsubstituted + 0.00180606 Anteisoheptadecanoyllipoteichoic acid (n=24), linked, unsubstituted + 0.00180606 Stearoyllipoteichoic acid (n=24), linked, glucose substituted + 0.00180606 Isoheptadecanoyllipoteichoic acid (n=24), linked, glucose substituted + 0.00180606 Anteisoheptadecanoyllipoteichoic acid (n=24), linked, glucose substituted + 0.00180606 Stearoyllipoteichoic acid (n=24), linked, N-acetyl-D-glucosamine + 0.00180606 Isoheptadecanoyllipoteichoic acid (n=24), linked, N-acetyl-D-glucosamine + 0.00180606 Anteisoheptadecanoyllipoteichoic acid (n=24), linked, N-acetyl-D-glucosamine + 0.00180606 Stearoyllipoteichoic acid (n=24), linked, D-alanine substituted + 0.00180606 Isoheptadecanoyllipoteichoic acid (n=24), linked, D-alanine substituted + 0.00180606 Anteisoheptadecanoyllipoteichoic acid (n=24), linked, D-alanine substituted + 0.00858713 Stearoylcardiolipin (B. subtilis) + 0.00858713 Isoheptadecanoylcardiolipin (B. subtilis) + 0.00858713 Anteisoheptadecanoylcardiolipin (B. subtilis) + Protein biosynthesis + DNA replication + RNA transcription => 45.354 H2O + 41.257 ADP + 41.2491 Phosphate + 0.184895 PPi + 0.00793966 Dimethylbenzimidazole + 0.00793966 Cobinamide + Biomass + 0.00793966 apo-ACP + 0.00722423 Peptidoglycan polymer (n-1 subunits)